Aromatic Compound degradation in an organism or community that the file does not name
Subsystem of universal_model_io (krotlkpt/D_glgC_FBA), a genome-scale metabolic model of an organism or community that the file does not name. It holds 26 reactions.
The model file names no subsystems; reactions are grouped by the subsystem or pathway that their identifiers have in BiGG, VMH, KEGG or MetaCyc, so a group may be only a fragment of its pathway.

1. Benzyl alcohol dehydrogenase (BZALDH), EC 1.1.1.1, 1.1.1.21, 1.1.1.90
   Benzyl alcohol + NAD+ -> Benzaldehyde + H+ + NADH  (cytosol)

2. Benzaldehyde dehydrogenase (BZDH), EC 1.2.1.28, 1.2.1.29
   Benzaldehyde + H2O + NAD+ -> Benzoate + 2 H+ + NADH  (cytosol)

3. Benzoate CoA ligase (BCOALIG), EC 6.2.1.25
   ATP C10H12N5O13P3 + Benzoate + CoA + 4 H+ -> AMP C10H12N5O7P + Benzoyl-CoA + Diphosphate  (cytosol)

4. BenzoylCoA reductase (Ech associated, periplasm) 6 protons (BCR6pp)
   Benzoyl-CoA [cytosol] + Ferredoxin (reduced form 4:2) [cytosol] + 6 H+ [compartment p] -> Cyclohexa-1,5-dienecarbonyl-CoA [cytosol] + Ferredoxin (oxidized form 4:2) [cytosol] + 4 H+ [cytosol]

5. Cyclohexa-1,5-dienecarbonyl-CoA hydro-lyase (CHDCCH), EC 4.2.1.100
   Cyclohexa-1,5-dienecarbonyl-CoA + H2O -> 6-Hydroxycyclohex-1-ene-1-carboxyl-CoA  (cytosol)

6. 6-hydroxycyclohex-1-ene-1-carbonyl CoA dehydrogenase (HOCCD), EC 1.1.1.368
   6-Hydroxycyclohex-1-ene-1-carboxyl-CoA + NAD+ -> 6-oxocyclohex-1-ene-1-carboxyl-CoA + 5 H+ + NADH  (cytosol)

7. 6-oxo-cyclohex-1-ene-carbonyl-CoA hydrolase (OCHCCH), EC 3.7.1.21
   6-oxocyclohex-1-ene-1-carboxyl-CoA + 2 H2O + 4 H+ -> 3-Hydroxypimelyl-CoA  (cytosol)

8. 3-hydroxypimeloyl-CoA dehydrogenase (3HOPCD), EC 1.1.1.259, 1.1.1.35
   3-Hydroxypimelyl-CoA + NAD+ -> 3-Oxopimeloyl-CoA + H+ + NADH  (cytosol)

9. Oxopimelylcoa:glutarylcoa acyltransferase (OGCOAAT), EC 2.3.1, 2.3.1.16
   3-Oxopimeloyl-CoA + CoA -> Acetyl-CoA + Glutaryl-CoA mitochondria + 5 H+  (cytosol)

10. Succinyl:benzoate CoA transferase (SUCBZT1)
   Benzoate + 4 H+ + Succinyl-CoA -> Benzoyl-CoA + Succinate  (cytosol)

11. 4-hydroxybenzaldehyde dehydrogenase (VNDH_2), EC 1.2.1.28, 1.2.1.64
   4-Hydroxybenzaldehyde + H2O + NAD+ -> 4-Hydroxybenzoate + 2 H+ + NADH  (cytosol)

12. 4-hydroxybenzoate--coenzyme A ligase (BCOALIG2), EC 6.2.1.27
   4-Hydroxybenzoate + ATP C10H12N5O13P3 + CoA -> 4 hydroxybenoyl CoA C28H36N7O18P3S + AMP C10H12N5O7P + Diphosphate  (cytosol)

13. 4-hydroxybenzoylCoA reducatse (4HBZR)
   4 hydroxybenoyl CoA C28H36N7O18P3S + Ferredoxin (reduced form 4:2) + 6 H+ -> Benzoyl-CoA + Ferredoxin (oxidized form 4:2) + H2O  (cytosol)

14. Succinyl:4-hydroxybenzoate CoA transferase (SUCBZT2)
   4-Hydroxybenzoate + Succinyl-CoA -> 4 hydroxybenoyl CoA C28H36N7O18P3S + Succinate  (cytosol)

15. P-cresol transport vis diffusion (extra-organism to periplasm) (CREStex)
   P-Cresol [compartment p] -> P-Cresol [extracellular space]

16. Benzylsuccinate synthase (BZSS), EC 4.1.99.11
   Fumarate + Toluene -> Benzylsuccinate  (cytosol)

17. Benzylsuccinate CoA-transferase (BZSCT), EC 2.8.3.15
   Benzylsuccinate + Succinyl-CoA -> Benzylsuccinyl-CoA + Succinate  (cytosol)

18. Benzylsuccinyl-CoA dehydrogenase (BZSCD)
   Benzylsuccinyl-CoA + FAD -> FADH2 + E-Phenylitaconyl-CoA  (cytosol)

19. Phenylitaconyl-CoA hydratase (PICH), EC 4.2.1.-
   H2O + E-Phenylitaconyl-CoA -> (Hydroxymethylphenyl)succinyl-CoA  (cytosol)

20. 2-[hydroxy(phenyl)methyl]-succinyl-CoA dehydrogenase (HMPSCD)
   (Hydroxymethylphenyl)succinyl-CoA + NAD+ -> H+ + NADH + O-Succinylbenzoyl-CoA  (cytosol)

21. Benzoylsuccinyl-CoA thiolase (BSCT)
   CoA + 4 H+ + O-Succinylbenzoyl-CoA -> Benzoyl-CoA + Succinyl-CoA  (cytosol)

22. P-cresol methylhydroxylase (membrane bound, enzyme) (PCMEH2pp)
   P-Cresol + H2O + 2 Periplasmic cytochromes c type oxidized -> 4-Hydroxy-benzyl alcohol + 2 H+ + 2 Periplasmic cytochromes c type - reduced  (compartment p)

23. P-cresol methylhydroxylase / 4-hydroxybenzyl alcohol dehydrogenase(membrane bound, enzyme) (PCMEH3pp)
   4-Hydroxy-benzyl alcohol [compartment p] + Menaquinone 8 [cytosol] -> 4-Hydroxybenzaldehyde [compartment p] + Menaquinol 8 [cytosol]

24. Phenol transport via diffusion (extra-organism to periplasm) (PHENOLtex)
   Phenol [compartment p] -> Phenol [extracellular space]

25. Phenylphosphate synthase (PHEPS), EC 2.7.9.-
   ATP C10H12N5O13P3 + H2O + Phenol -> AMP C10H12N5O7P + 2 H+ + Phosphate + Phenylphosphate  (cytosol)

26. Phenylphosphate carboxylase (PHEPC), EC 6.4.1.-
   CO2 + H2O + Phenylphosphate -> 4-Hydroxybenzoate + H+ + Phosphate  (cytosol)